Terpenoid backbone biosynthesis in Aerococcus urinaehominis
Subsystem of 128944.3 (emmamglass/ProbioticsAndWomensHealth), a genome-scale metabolic model of Aerococcus urinaehominis. It holds 12 reactions and 9 genes.
The model file names no subsystems; reactions are grouped by the subsystem or pathway that their identifiers have in BiGG, VMH, KEGG or MetaCyc, so a group may be only a fragment of its pathway.
Identifiers like sth:STH1670 are KEGG genes, often of other species, which seem to stand in for this genome's matching genes.

reaction | equation | compartment | EC | gene rule | PMID
rxn26481_c: (E)-4-hydroxy-3-methylbut-2-en-1-yl diphosphate reductase | 1-Hydroxy-2-methyl-2-butenyl 4-diphosphate + NADH + H+ => H2O + NAD + DMAPP | cytosol | 1.17.1.2 | sth:STH1670 | -
rxn19936_c: Isopentenylpyrophosphate Isomerase | Isopentenyldiphosphate <=> DMAPP | cytosol | 5.3.3.2 | ahz:APS56_00255 or auh:AWM75_07505 | -
rxn38135_c: (2E,6E)-farnesyl diphosphate synthetase | Isopentenyldiphosphate + DMAPP => PPi + H+ + Geranyldiphosphate | cytosol | 2.5.1.1 | auh:AWM75_02110 | -
rxn38104_c: (2E,6E)-farnesyl diphosphate synthase | Geranyldiphosphate + Isopentenyldiphosphate => Farnesyldiphosphate + PPi + H+ | cytosol | 2.5.1.10 | auh:AWM75_02110 | -
rxn38099_c: Trans,Trans-Farnesyl-Diphosphate:Isopentenyl-Diphosphate Farnesyltranstransferase | Isopentenyldiphosphate + Farnesyldiphosphate => Geranylgeranyl diphosphate + PPi + H+ | cytosol | 2.5.1.29 | auh:AWM75_02110 | -
rxn19956_c: (E)-4-hydroxy-3-methylbut-2-en-1-yl diphosphate reductase | NADPH + H+ + 1-Hydroxy-2-methyl-2-butenyl 4-diphosphate => H2O + NADP + Isopentenyldiphosphate | cytosol | 1.17.1.2 | sth:STH1670 | -
rxn32376_c: Di-Trans,Poly-Cis-Decaprenyl-Diphosphate:Isopentenyl-Diphosphate | trans,trans,cis-Geranylgeranyl diphosphate + 7 Isopentenyldiphosphate => 7 PPi + 7 H+ + Bactoprenyl diphosphate | cytosol | 2.5.1.31 | auh:AWM75_01945 | -
rxn27525_c: Cdp-Me Kinase | 4--cytidine5-diphospho-2-C-methyl-D-erythritol + ATP <=> 2-phospho-4--cytidine5-diphospho-2-C-methyl-D-erythritol + ADP + H+ | cytosol | 2.7.1.148 | auh:AWM75_05825 | -
rxn37685_c: Hydroxymethylglutaryl-Coa Reductase | Mevalonic acid + 2 NAD + CoA <=> 2 NADH + 2 H+ + HMG-CoA | cytosol | 1.1.1.88 | auh:AWM75_03010 | -
rxn01607_c: ATP:(R)-mevalonate 5-phosphotransferase | ATP + Mevalonic acid <=> 5-phosphomevalonate + ADP + H+ | cytosol | 2.7.1.36 | - | -
rxn20592_c: Atp:(R)-5-Phosphomevalonate Phosphotransferase | 5-phosphomevalonate + ATP + H+ <=> 5-diphosphomevalonate + ADP | cytosol | 2.7.4.2 | auh:AWM75_07510 | -
rxn00829_c: Atp:(R)-5-Diphosphomevalonate Carboxy-Lyase (Adding Atp; Isopentenyl-Diphosphate-Forming) | 5-diphosphomevalonate + ATP => Isopentenyldiphosphate + ADP + Phosphate + CO2 | cytosol | 4.1.1.33 | auh:AWM75_07515 | -

Genes: auh:AWM75_07510, ahz:APS56_00255, auh:AWM75_07505, auh:AWM75_02110, auh:AWM75_07515, sth:STH1670, auh:AWM75_05825, auh:AWM75_03010, auh:AWM75_01945